A KEGG organism pathway
Organism: Paenibacillus sp. IHB B 3084 (Prokaryotes > Bacteria > Bacilli > Paenibacillus)
Genes are placed on KEGG's reference pathway by orthology. The organism may not use every step.

Interactions and regulation (reference wiring, genes placed by orthology)
  Key: -> activation, -| inhibition, => induced expression, =| repressed expression, --- binding, -+- dissociation, ..> indirect effect, -/- lost interaction, ... state change.
  Sulfate/Thiosulfate is linked to the complex of ASL14_04835 [cysA] + cysW + ASL14_16210 [cysU] (relation type not given)
  Orthophosphate is linked to the complex of pstB/ASL14_03110 [pstB] + ASL14_03115 [pstA] + ASL14_03120 [pstC] + ASL14_03125 [pstS] (relation type not given)
  L-Glutamine is linked to the complex of ASL14_07700 [glnQ] + ASL14_07705 [glnH] (relation type not given)
  Orthophosphoric monoester is linked to the complex of ASL14_16235 [phnC]/ASL14_25855 [phnC] + ASL14_16225 [phnE]/ASL14_16230 [phnE] + ASL14_16240 [phnD] (relation type not given)
  Teichoic acid is linked to the complex of ASL14_15115 [tagH] + ASL14_15110 [tagG] (relation type not given)
  L-Aspartate/L-Glutamate/L-Glutamine is linked to the complex of ASL14_09835 [peb1A] + ASL14_09840 [peb1B]/ASL14_09845 [peb1B] + ASL14_09830 [peb1C] (relation type not given)
  Bacitracin is linked to the complex of ASL14_13160 [bcrA] + ASL14_13165 [bcrB]/ASL14_13170 [bcrB] (relation type not given)
  Spermidine/Putrescine is linked to the complex of ASL14_20745 [potA] + ASL14_20750 [potB] + ASL14_20755 [potC] (relation type not given)
  Fe3+ is linked to the complex of ASL14_11225 [afuC] + ASL14_11215 [afuB] + ASL14_11220 [afuA] (relation type not given)
  Molybdate is linked to the complex of ASL14_20315 [modB]/ASL14_20880 [modB] + ASL14_20310 [modA]/ASL14_20875 [modA] (relation type not given)
  L-Cystine is linked to the complex of glnQ/ASL14_07835 [tcyC]/ASL14_19725 [tcyC] + ASL14_07840 [tcyB]/ASL14_12805 [tcyB]/ASL14_19720 [tcyB] + ASL14_07845 [tcyA]/ASL14_12800 [tcyA]/ASL14_19715 [tcyA] (relation type not given)
  L-Cystine is linked to the complex of ASL14_00445 [tcyN] + ASL14_00460 [tcyK] (relation type not given)
  Bacitracin is linked to the complex of ASL14_12520 [bceA] + ASL14_12515 [bceB] (relation type not given)
  L-Arginine/L-Lysine/L-Histidine is linked to glnQ (relation type not given)
  Maltose/Maltodextrin is linked to ASL14_11060 [msmX] (relation type not given)
  Betaine/Choline/L-Proline is linked to ASL14_05330 [proV] (relation type not given)
  Galactose oligosaccharide/Cyclomaltodextrin/Maltodextrin is linked to ASL14_11060 [msmX] (relation type not given)
  Melibiose/Raffinose/Isomaltotriose is linked to the complex of ASL14_11060 [msmX] + ASL14_08490 [msmG] group (ASL14_08490 [msmG], ASL14_09940 [msmG], ASL14_13120 [msmG], ASL14_13530 [msmG], ASL14_13600 [msmG], ASL14_19940 [msmG]) + ASL14_08495 [msmF] group (ASL14_08495 [msmF], ASL14_09945 [msmF], ASL14_13125 [msmF], ASL14_13525 [msmF], ASL14_13595 [msmF], ASL14_19935 [msmF]) + ASL14_08500 [msmE] group (ASL14_08500 [msmE], ASL14_09950 [msmE], ASL14_13140 [msmE], ASL14_13520 [msmE], ASL14_19930 [msmE]) (relation type not given)
  Lactose/L-Arabinose is linked to the complex of ASL14_10680 [lacG] + ASL14_10675 [lacF] + ASL14_10670 [lacE] (relation type not given)
  Mannitol/D-Sorbitol is linked to ASL14_11060 [msmX] (relation type not given)
  D-Methionine is linked to the complex of ASL14_06995 [metN] group (ASL14_06995 [metN], ASL14_07125 [metN], ASL14_09645 [metN], ASL14_17320 [metN]) + ASL14_06990 [metI] group (ASL14_06990 [metI], ASL14_07120 [metI], ASL14_09640 [metI], ASL14_17325 [metI]) + ASL14_06985 [metQ] group (ASL14_06985 [metQ], ASL14_07115 [metQ], ASL14_09090 [metQ], ASL14_17330 [metQ], ASL14_20255 [metQ]) (relation type not given)
  Sucrose/Maltose/alpha,alpha-Trehalose is linked to ASL14_11060 [msmX] (relation type not given)
  Aldotetraouronic acid is linked to the complex of ASL14_00570 [lplC] group (ASL14_00570 [lplC], ASL14_02005 [lplC], ASL14_03555 [lplC], ASL14_13390 [lplC], ASL14_16415 [lplC], ASL14_20675 [lplC], ASL14_21020 [lplC], ASL14_22125 [lplC]) + ASL14_00575 [lplB] group (ASL14_00575 [lplB], ASL14_02010 [lplB], ASL14_03560 [lplB], ASL14_13385 [lplB], ASL14_16410 [lplB], ASL14_20670 [lplB], ASL14_21015 [lplB], ASL14_22120 [lplB]) + ASL14_00565 [lplA] group (ASL14_00565 [lplA], ASL14_03550 [lplA], ASL14_13380 [lplA], ASL14_16420 [lplA], ASL14_20655 [lplA], ASL14_21025 [lplA], ASL14_22115 [lplA]) (relation type not given)
  Oligopeptide is linked to the complex of ASL14_21590 [oppF] + ASL14_06820 [oppC]/ASL14_21585 [oppC] + ASL14_06815 [oppB] + ASL14_06825 [oppA]/ASL14_21575 [oppA] (relation type not given)
  Nickel(2+) is linked to the complex of ASL14_12795 [nikE] + ASL14_12790 [nikD] + nikC + ASL14_12780 [nikB] + ASL14_12775 [nikA] (relation type not given)
  Cellobiose is linked to the complex of ASL14_11060 [msmX] + ASL14_18320 [cebG] (relation type not given)
  Chitobiose is linked to the complex of ASL14_10120 [chiG] + ASL14_10125 [chiF] + ASL14_10130 [chiE] (relation type not given)
  alpha-1,5-L-Arabinobiose/alpha-1,5-L-Arabinotriose/alpha-1,5-L-Arabinotetraose is linked to the complex of ASL14_11060 [msmX] + ASL14_07780 [araQ] + ASL14_07785 [araP] + ASL14_07790 [araN] (relation type not given)
  Chitobiose is linked to ASL14_11060 [msmX] (relation type not given)
  Fe(III)hydroxamate is linked to the complex of ASL14_03395 [fhuD]/ASL14_20530 [fhuD] + ASL14_03390 [fhuB] (relation type not given)
  D-Glucose/D-Mannose is linked to ASL14_11060 [msmX] (relation type not given)
  Adenosine/Inosine/Uridine is linked to the complex of ASL14_04155 [bmpA]/ASL14_20800 [bmpA] + ASL14_04140 [nupC] + ASL14_04150 [nupA] + ASL14_04145 [nupB] (relation type not given)
  Zinc cation is linked to the complex of ASL14_00210 [znuC] + ASL14_00205 [znuB] + ASL14_00200 [znuA] (relation type not given)
  Zinc cation/Manganese/Fe2+ is linked to the complex of ASL14_04995 [troB] + ASL14_04990 [troC] (relation type not given)
  AI-2/D-Ribose/D-Xylose is linked to the complex of rbsC + ASL14_06280 [rbsB]/ASL14_25010 [rbsB] (relation type not given)
  Biotin is linked to ASL14_07000 [ecfT]/ASL14_08315 [ecfT] (relation type not given)
  sn-Glycerol 3-phosphate is linked to the complex of ASL14_05360 [ugpE] + ASL14_05365 [ugpA] + ASL14_05355 [ugpB] (relation type not given)
  Inositol 1-phosphate is linked to the complex of ASL14_05415 [inoK] + ASL14_05420 [inoG] + ASL14_05430 [inoF] + ASL14_05435 [inoE] (relation type not given)

Genes
  ASL14_16205: sulfate transporter subunit [K23163]
  ASL14_16210: sulfate transporter [K02046]
  cysW (ASL14_16215): sulfate/thiosulfate transporter permease subunit [K02047]
  ASL14_04835: ABC transporter [K02045; EC 7.3.2.3]
  ASL14_20310: molybdenum ABC transporter substrate-binding protein [K02020]
  ASL14_20875: molybdenum ABC transporter substrate-binding protein [K02020]
  ASL14_20315: molybdenum ABC transporter permease [K02018]
  ASL14_20880: molybdenum ABC transporter permease [K02018]
  ASL14_11220: ABC transporter substrate-binding protein [K02012]
  ASL14_11215: ABC transporter permease [K02011]
  ASL14_11225: ABC transporter ATP-binding protein [K02010; EC 7.2.2.7]
  ASL14_20755: spermidine/putrescine ABC transporter permease [K11070]
  ASL14_20750: spermidine/putrescine ABC transporter permease [K11071]
  ASL14_20745: spermidine/putrescine ABC transporter ATP-binding protein [K11072; EC 7.6.2.11]
  ASL14_05330: glycine/betaine ABC transporter ATP-binding protein [K02000; EC 7.6.2.9]
  ASL14_11060: glycerol-3-phosphate ABC transporter ATP-binding protein [K10112; EC 7.5.2.-]
  ASL14_08500: sugar ABC transporter substrate-binding protein [K10117]
  ASL14_09950: ABC transporter substrate-binding protein [K10117]
  ASL14_13140: sugar ABC transporter substrate-binding protein [K10117]
  ASL14_13520: sugar ABC transporter substrate-binding protein [K10117]
  ASL14_19930: ABC transporter substrate-binding protein [K10117]
  ASL14_08495: ABC transporter permease [K10118]
  ASL14_09945: ABC transporter permease [K10118]
  ASL14_13125: ABC transporter permease [K10118]
  ASL14_13525: ABC transporter permease [K10118]
  ASL14_13595: sugar ABC transporter permease [K10118]
  ASL14_19935: ABC transporter permease [K10118]
  ASL14_08490: sugar ABC transporter permease [K10119]
  ASL14_09940: sugar ABC transporter permease [K10119]
  ASL14_13120: sugar ABC transporter permease [K10119]
  ASL14_13530: sugar ABC transporter permease [K10119]
  ASL14_13600: ABC transporter permease [K10119]
  ASL14_19940: sugar ABC transporter permease [K10119]
  ASL14_10670: ABC transporter substrate-binding protein [K10188]
  ASL14_10675: lactose ABC transporter permease [K10189]
  ASL14_10680: lactose ABC transporter permease [K10190]
  ASL14_00565: ABC transporter substrate-binding protein [K17318]
  ASL14_03550: sugar ABC transporter substrate-binding protein [K17318]
  ASL14_13380: ABC transporter substrate-binding protein [K17318]
  ASL14_16420: ABC transporter substrate-binding protein [K17318]
  ASL14_20655: ABC transporter substrate-binding protein [K17318]
  ASL14_21025: ABC transporter substrate-binding protein [K17318]
  ASL14_22115: sugar ABC transporter [K17318]
  ASL14_00575: protein lplB [K17319]
  ASL14_02010: polysaccharide ABC transporter ATP-binding protein [K17319]
  ASL14_03560: sugar ABC transporter permease [K17319]
  ASL14_13385: protein lplB [K17319]
  ASL14_16410: protein lplB [K17319]
  ASL14_20670: protein lplB [K17319]
  ASL14_21015: sugar ABC transporter permease [K17319]
  ASL14_22120: protein lplB [K17319]
  ASL14_00570: ABC transporter permease [K17320]
  ASL14_02005: ABC transporter permease [K17320]
  ASL14_03555: sugar ABC transporter permease [K17320]
  ASL14_13390: sugar ABC transporter permease [K17320]
  ASL14_16415: sugar ABC transporter permease [K17320]
  ASL14_20675: ABC transporter permease [K17320]
  ASL14_21020: sugar ABC transporter permease [K17320]
  ASL14_22125: ABC transporter permease [K17320]
  ASL14_18320: sugar ABC transporter permease [K10242]
  ASL14_10130: sugar ABC transporter substrate-binding protein [K17244]
  ASL14_10125: lactose ABC transporter permease [K17245]
  ASL14_10120: sugar ABC transporter permease [K17246]
  ASL14_07790: arabinose-binding protein [K17234]
  ASL14_07785: arabinose transporter permease [K17235]
  ASL14_07780: arabinose transporter permease [K17236]
  ASL14_06155: sugar ABC transporter substrate-binding protein [K10546]
  ASL14_06150: ABC transporter ATP-binding protein [K10548; EC 7.5.2.-]
  ASL14_04155: hypothetical protein [K07335]
  ASL14_20800: ABC transporter substrate-binding protein [K07335]
  ASL14_04145: branched-chain amino acid ABC transporter permease [K23535]
  ASL14_04140: sugar ABC transporter permease [K23536]
  ASL14_04150: heme ABC transporter ATP-binding protein [K23537]
  ASL14_06280: LacI family transcriptional regulator [K10439]
  ASL14_25010: D-ribose ABC transporter substrate-binding protein [K10439]
  rbsC (ASL14_25005): ribose ABC transporter permease [K10440]
  ASL14_24995: ribose ABC transporter [K06726; EC 5.4.99.62]
  ASL14_05435: hypothetical protein [K17237]
  ASL14_05430: hypothetical protein [K17238]
  ASL14_05420: hypothetical protein [K17239]
  ASL14_05415: hypothetical protein [K17240]
  ASL14_05355: ABC transporter substrate-binding protein [K05813]
  ASL14_05365: glycerol-3-phosphate ABC transporter permease [K05814]
  ASL14_05360: glycerol-3-phosphate ABC transporter permease [K05815]
  ASL14_03125: phosphate-binding protein [K02040]
  ASL14_03120: phosphate ABC transporter permease [K02037]
  ASL14_03115: phosphate ABC transporter permease [K02038]
  pstB (ASL14_03045): phosphate ABC transporter ATP-binding protein [K02036; EC 7.3.2.1]
  ASL14_03110: phosphate ABC transporter ATP-binding protein [K02036; EC 7.3.2.1]
  ASL14_16240: phosphonate-binding protein [K02044]
  ASL14_16225: phosphate ABC transporter permease [K02042]
  ASL14_16230: phosphate ABC transporter permease [K02042]
  ASL14_16235: phosphonate ABC transporter ATP-binding protein [K02041; EC 7.3.2.2]
  ASL14_25855: phosphonate ABC transporter ATP-binding protein [K02041; EC 7.3.2.2]
  ASL14_07705: glutamine ABC transporter permease [K10036]
  ASL14_07700: peptide ABC transporter ATP-binding protein [K10038; EC 7.4.2.1]
  ASL14_09835: amino acid ABC transporter substrate-binding protein [K10039]
  ASL14_09840: glutamine ABC transporter permease [K10040]
  ASL14_09845: glutamine ABC transporter permease [K10040]
  ASL14_09830: polar amino acid ABC transporter ATP-binding protein [K10041; EC 7.4.2.1]
  ASL14_07845: cysteine ABC transporter substrate-binding protein [K02424]
  ASL14_12800: amino acid ABC transporter substrate-binding protein [K02424]
  ASL14_19715: amino acid ABC transporter substrate-binding protein [K02424]
  ASL14_07840: ABC transporter permease [K10009]
  ASL14_12805: amino acid ABC transporter permease [K10009]
  ASL14_19720: cysteine ABC transporter permease [K10009]
  ASL14_07835: polar amino acid ABC transporter ATP-binding protein [K10010; EC 7.4.2.1]
  glnQ (ASL14_12810): glutamine ABC transporter ATP-binding protein [K10010; EC 7.4.2.1]
  ASL14_19725: ectoine/hydroxyectoine ABC transporter ATP-binding protein EhuA [K10010; EC 7.4.2.1]
  ASL14_00460: L-cystine-binding protein TcyJ [K16957]
  ASL14_00445: amino acid ABC transporter ATP-binding protein [K16960; EC 7.4.2.1]
  glnQ (ASL14_25805): glutamine ABC transporter ATP-binding protein [K23060; EC 7.4.2.1]
  ASL14_06985: ABC transporter substrate-binding protein [K02073]
  ASL14_07115: methionine ABC transporter substrate-binding protein [K02073]
  ASL14_09090: metal ABC transporter substrate-binding protein [K02073]
  ASL14_17330: methionine ABC transporter substrate-binding protein [K02073]
  ASL14_20255: methionine-binding protein [K02073]
  ASL14_06990: methionine ABC transporter ATP-binding protein [K02072]
  ASL14_07120: ABC transporter permease [K02072]
  ASL14_09640: methionine ABC transporter permease [K02072]
  ASL14_17325: metal ABC transporter permease [K02072]
  ASL14_06995: hypothetical protein [K02071]
  ASL14_07125: phosphate ABC transporter ATP-binding protein [K02071]
  ASL14_09645: methionine ABC transporter ATP-binding protein [K02071]
  ASL14_17320: methionine ABC transporter ATP-binding protein [K02071]
  ASL14_06825: ABC transporter substrate-binding protein [K15580]
  ASL14_21575: peptide-binding protein [K15580]
  ASL14_06815: peptide ABC transporter permease [K15581]
  ASL14_06820: diguanylate cyclase [K15582]
  ASL14_21585: diguanylate cyclase [K15582]
  ASL14_21590: peptide ABC transporter ATP-binding protein [K10823]
  ASL14_12775: nickel ABC transporter substrate-binding protein [K15584]
  ASL14_12780: nickel transporter permease NikB [K15585]
  nikC (ASL14_12785): nickel transporter permease NikC [K15586]
  ASL14_12790: nickel import ATP-binding protein NikD [K15587; EC 7.2.2.11]
  ASL14_12795: nickel import ATP-binding protein NikE [K10824; EC 7.2.2.11]
  ASL14_03395: Fe3+-citrate ABC transporter substrate-binding protein [K23227]
  ASL14_20530: Fe3+-citrate ABC transporter substrate-binding protein [K23227]
  ASL14_03390: Fe3+-siderophore ABC transporter permease [K23228]
  ASL14_00200: zinc ABC transporter substrate-binding protein [K09815]
  ASL14_00205: zinc ABC transporter permease [K09816]
  ASL14_00210: zinc ABC transporter ATP-binding protein [K09817; EC 7.2.2.20]
  ASL14_04990: manganese ABC transporter [K11708]
  ASL14_04995: manganese ABC transporter ATP-binding protein [K11710; EC 7.2.2.5]
  ASL14_07000: ABC transporter permease [K16785]
  ASL14_08315: cobalt ABC transporter permease [K16785]
  ASL14_15110: teichoic acid ABC transporter permease [K09692]
  ASL14_15115: ABC transporter ATP-binding protein [K09693; EC 7.5.2.4]
  ASL14_13165: antibiotic transporter permease [K19310]
  ASL14_13170: hypothetical protein [K19310]
  ASL14_13160: bacitracin ABC transporter ATP-binding protein [K19309]
  ASL14_12515: bacitracin ABC transporter permease [K11632]
  ASL14_12520: bacitracin ABC transporter ATP-binding protein [K11631]
  ASL14_09590: permease [K20460]
  ASL14_09585: hypothetical protein [K20461]
  ASL14_09595: bacitracin ABC transporter ATP-binding protein [K20459]
  ASL14_14950: cell division protein FtsX [K09811]
  ASL14_14945: cell division ATP-binding protein FtsE [K09812]
  ASL14_06515: multidrug ABC transporter permease [K16919]
  ASL14_06520: ABC transporter [K16921]
  ASL14_00935: multidrug ABC transporter ATP-binding protein [K18889]
  ASL14_23800: multidrug ABC transporter ATP-binding protein [K18889]
  ASL14_00940: multidrug ABC transporter permease [K18890]
  ASL14_18780: multidrug ABC transporter permease [K18104; EC 7.6.2.2]
  ASL14_06610: ABC transporter ATP-binding protein [K18887]
  ASL14_11255: ATP-binding protein [K18887]
  ASL14_21475: multidrug ABC transporter ATP-binding protein [K18887]
  ASL14_06605: multidrug ABC transporter ATP-binding protein [K18888]
  ASL14_11260: sugar ABC transporter ATP-binding protein [K18888]
  ASL14_21470: ABC transporter [K18888]
  ASL14_16400: amino acid ABC transporter ATP-binding protein [K16012]
  ASL14_16395: ABC transporter ATP-binding protein [K16013]

This pathway is ABC transporters - Paenibacillus sp. IHB B 3084.
KEGG pathway paih02010
Class: Environmental Information Processing > Membrane transport
